Organism: Mus musculus
Category: Metabolite Pathway / Metabolic
Propagated by homology from PW020948

Description:
A triglyceride (TG, triacylglycerol, TAG, or triacylglyceride) is an ester derived from glycerol and three fatty acids. Triglycerides are the main constituents of body fat in humans and other animals, as well as vegetable fat. They are also present in the blood to enable the bidirectional transference of adipose fat and blood glucose from the liver, and are a major component of human skin oils. (Wikipedia) De novo biosynthesis of triglycerides is also known as the phosphatidic acid pathway, and it is mainly associated with the liver and adipose tissue. All membrane-localized enzymes are coloured dark green in the image. First, dihydroxyacetone phosphate (or glycerone phosphate) from glycolysis is used by the cytosolic enzyme glycerol-3-phosphate dehydrogenase [NAD(+)] to synthesize sn-glycerol 3-phosphate. Second, the mitochondrial outer membrane enzyme glycerol-3-phosphate acyltransferase esterifies an acyl-group to the sn-1 position of sn-glycerol 3-phosphate to form 1-acyl-sn-glycerol 3-phosphate (lysophosphatidic acid or LPA). The next three steps are localized to the endoplasmic reticulum membrane. The enzyme 1-acyl-sn-glycerol-3-phosphate acyltransferase converts LPA into phosphatidic acid (1,2-diacyl-sn-glycerol 3-phosphate) by esterifying an acyl-group to the sn-2 position of the glycerol backbone. Next, magnesium-dependent phosphatidate phosphatase catalyzes the conversion of phosphatidic acid into diacylglycerol. Last, the enzyme diacylglycerol O-acyltransferase synthesizes triacylglycerol from diacylglycerol and a fatty acyl-CoA.

Proteins:
Glycerol-3-phosphate dehydrogenase [NAD(+)], cytoplasmic (Gpd1, P13707)

Metabolites:
Coenzyme A; DG(24:0/14:0/0:0); Dihydroxyacetone phosphate; Glycerol 3-phosphate; Hydrogen Ion; LysoPA(24:0/0:0); Myristoleoyl-CoA; NAD; NADH; PA(24:0/14:0); Phosphate; Tetracosanoyl-CoA  ; Tetradecanoyl-CoA ; TG(24:0/14:0/14:1(9Z)); Water

Reactions among these elements:
1. Dihydroxyacetone phosphate + NADH => Glycerol 3-phosphate + NAD; enzyme: Glycerol-3-phosphate dehydrogenase [NAD(+)], cytoplasmic (Gpd1)
2. Tetracosanoyl-CoA   + Glycerol 3-phosphate => Coenzyme A + LysoPA(24:0/0:0); enzyme: Glycerol-3-phosphate acyltransferase (Gpam)
3. LysoPA(24:0/0:0) + Tetradecanoyl-CoA  => Coenzyme A + PA(24:0/14:0); enzyme: 1-Acyl-sn-glycerol-3-phosphate acyltransferase
4. PA(24:0/14:0) + Water => DG(24:0/14:0/0:0) + Phosphate; enzyme: Phosphatidate phosphatase
5. DG(24:0/14:0/0:0) + Myristoleoyl-CoA => TG(24:0/14:0/14:1(9Z)) + Coenzyme A; enzyme: Diacylglycerol O-acyltransferase

References:
PMID 3027100, PMID 3755721, PMID 3015943, PMID 1721057, PMID 16682971, PMID 16141072, PMID 9299423, PMID 14656967, PMID 15367102, PMID 11792863, PMID 11138012, PMID 9789033

Pathway: De Novo Triacylglycerol Biosynthesis TG(24:0/14:0/14:1(9Z)) (SMP0134430, PW136098)